De Novo Triacylglycerol Biosynthesis TG(a-21:0/i-15:0/i-18:0) (SMP0106917, PW107958)

Organism: Rattus norvegicus
Category: Metabolic

Description
A triglyceride (TG, triacylglycerol, TAG, or triacylglyceride) is an ester derived from glycerol and three fatty acids. Triglycerides are the main constituents of body fat in humans and other animals, as well as vegetable fat. They are also present in the blood to enable the bidirectional transference of adipose fat and blood glucose from the liver, and are a major component of human skin oils (Wikipedia). De novo biosynthesis of triglycerides is also known as the phosphatidic acid pathway, and it is mainly associated with the liver and adipose tissue. All membrane-localized enzymes are coloured dark green in the image. First, dihydroxyacetone phosphate (or glycerone phosphate) from glycolysis is used by the cytosolic enzyme glycerol-3-phosphate dehydrogenase [NAD(+)] to synthesize sn-glycerol 3-phosphate. Second, the mitochondrial outer membrane enzyme glycerol-3-phosphate acyltransferase esterifies an acyl-group to the sn-1 position of sn-glycerol 3-phosphate to form 1-acyl-sn-glycerol 3-phosphate (lysophosphatidic acid or LPA). The next three steps are localized to the endoplasmic reticulum membrane. The enzyme 1-acyl-sn-glycerol-3-phosphate acyltransferase converts LPA into phosphatidic acid (1,2-diacyl-sn-glycerol 3-phosphate) by esterifying an acyl-group to the sn-2 position of the glycerol backbone. Next, magnesium-dependent phosphatidate phosphatase catalyzes the conversion of phosphatidic acid into diacylglycerol. Last, the enzyme diacylglycerol O-acyltransferase synthesizes triacylglycerol from diacylglycerol and a fatty acyl-CoA.

Reactions
1. NADH + Dihydroxyacetone phosphate + Hydrogen Ion => NAD + Glycerol 3-phosphate; catalysed by Glycerol-3-phosphate dehydrogenase [NAD(+)], cytoplasmic (Gpd1l)
2. Anteisoheneicosanoyl-CoA + Glycerol 3-phosphate => Coenzyme A + LPA(a-21:0/0:0); catalysed by Glycerol-3-phosphate acyltransferase 2, mitochondrial (Gpat2)
3. Transport: LPA(a-21:0/0:0) [Mitochondrial Outer Membrane] => LPA(a-21:0/0:0) [Endoplasmic Reticulum Membrane]
4. Isopentadecanoyl-CoA + LPA(a-21:0/0:0) => Coenzyme A + PA(a-21:0/i-15:0); catalysed by 1-acylglycerol-3-phosphate O-acyltransferase 1
5. PA(a-21:0/i-15:0) + Water => DG(a-21:0/i-15:0/0:0) + Phosphate; catalysed by Lipin 2
6. Isooctadecanoyl-CoA + DG(a-21:0/i-15:0/0:0) => Coenzyme A + TG(a-21:0/i-15:0/i-18:0); catalysed by Diacylglycerol O-acyltransferase (Dgat1)

Linked pathways
Glycolysis via Dihydroxyacetone phosphate

Proteins
Glycerol-3-phosphate dehydrogenase [NAD(+)] (Gpd1l, D3ZAP9); Glycerol-3-phosphate acyltransferase 2, mitochondrial (Gpat2, D3ZI76); 1-acylglycerol-3-phosphate O-acyltransferase 1; Lipin 2; Diacylglycerol O-acyltransferase 1 (Dgat1, Q9ERM3)

Metabolites
Anteisoheneicosanoyl-CoA; Coenzyme A; DG(a-21:0/i-15:0/0:0); Dihydroxyacetone phosphate; Glycerol 3-phosphate; Hydrogen Ion; Isooctadecanoyl-CoA; Isopentadecanoyl-CoA; LPA(a-21:0/0:0); NAD; NADH; PA(a-21:0/i-15:0); Phosphate; TG(a-21:0/i-15:0/i-18:0); Water